AGORA2 Escherichia coli O103H25 str CVM9340: Beta-alanine metabolism
Organism: Escherichia coli O103H25 str CVM9340
8 reactions and 18 genes.

- 4-Aminobutanal + H2O + NAD+ → 4-Aminobutanoate + 2 H+ + NADH in the cytosol. Aminobutyraldehyde Dehydrogenase (EC 1.2.1.-, 1.2.1.19, 1.2.1.3), encoded by (WP_000183978.1 or WP_000115939.1 or WP_000153502.1 or WP_001075711.1) or BD78_RS06045 or (BD78_RS24100 or WP_000799956.1 or WP_001289165.1) or BD78_RS05125. Rhea 19108; KEGG R02549; MetaNetX MNXR95191.
- 4-Aminobutanal + H2O + NADP+ ⇌ 4-Aminobutanoate + 2 H+ + NADPH in the cytosol. 4-Aminobutyraldehyde:nad[c]+ oxidoreductase (EC 1.2.1.3), encoded by WP_000115939.1 or WP_000183978.1 or WP_000153502.1 or WP_001075711.1. MetaNetX MNXR14923.
- L-aspartate + H+ → beta-alanine + CO2 in the cytosol. Aspartate 1-Decarboxylase (EC 4.1.1.11, 4.1.1.15), encoded by 1165940.3.3255.peg. Rhea 19500; KEGG R00489; MetaNetX MNXR96077.
- Anserine + H2O ⇌ 3-Methylhistidine + beta-alanine in the cytosol. beta-Alanyl-N(pai)-methyl-L-histidine hydrolase, encoded by WP_000444561.1.
- beta-Alanopine + H2O + NAD+ ⇌ beta-alanine + H+ + NADH + Pyruvate in the cytosol. N-(D-1-carboxyethyl)-beta-alanine:NAD+ oxidoreductase(beta-alanine-forming), encoded by BD78_RS11295 or WP_000624375.1.
- H2O + N-Acetyl-beta-alanine ⇌ Acetate + beta-alanine in the cytosol. N-Acetyl-beta-alanine amidohydrolase, encoded by WP_001324786.1 or BD78_RS06115 or WP_000271182.1.
- beta-Alanyl-CoA ⇌ H+ + Ammonium + acryloyl-CoA(4-) in the cytosol. beta-Alanyl-CoA cmmonia-lyase, encoded by WP_001230082.1 or BD78_RS05375.
- beta-Aminopropion aldehyde + H2O + NAD+ → beta-alanine + 2 H+ + NADH in the cytosol. Beta-Aminopropion Aldehyde:NAD+ Oxidoreductase, encoded by (WP_001075711.1 or WP_000153502.1 or WP_000115939.1 or WP_000183978.1) or BD78_RS05125. MetaNetX MNXR95891.

Genes: WP_000183978.1, WP_000115939.1, WP_000153502.1, WP_001075711.1, BD78_RS06045, BD78_RS24100, WP_000799956.1, WP_001289165.1, BD78_RS05125, 1165940.3.3255.peg, WP_001230082.1, BD78_RS05375, WP_000444561.1, BD78_RS11295, WP_000624375.1, WP_001324786.1, BD78_RS06115, WP_000271182.1